A KEGG organism pathway
Organism: Alkalicoccus halolimnae (Prokaryotes > Bacteria > Bacilli > Alkalicoccus) (part 2 of 3)
The steps and any description are KEGG's general ones. This genome's genes are matched to them by orthology.

[Reaction sequence 17 (genes listed for only part of it)]
5) Maltodextrin <=> 1-alpha-D-[(1->4)-alpha-D-Glucosyl](n-1)-alpha-D-glucopyranoside. Reaction R01824. No gene is listed for this step.
6) 1-alpha-D-[(1->4)-alpha-D-Glucosyl](n-1)-alpha-D-glucopyranoside <=> alpha,alpha-Trehalose. Reaction R11256. No gene is listed for this step.

[Further reactions]
- trans,trans-Farnesyl diphosphate <=> Presqualene diphosphate. 2 trans,trans-Farnesyl diphosphate <=> Diphosphate + Presqualene diphosphate (R00702, EC 2.5.1.21, 2.5.1.96). Catalysed by farnesyl-diphosphate farnesyltransferase: FTX54_004775; 4,4'-diapophytoene synthase: FTX54_007650.
- Presqualene diphosphate <=> Squalene. Presqualene diphosphate + NADPH + H+ <=> Diphosphate + Squalene + NADP+ (R02872, EC 2.5.1.21). Catalysed by farnesyl-diphosphate farnesyltransferase: FTX54_004775.
- 3-Oxo-OPC8-CoA <=> OPC6-CoA. OPC6-CoA + Acetyl-CoA <=> CoA + 3-Oxo-OPC8-CoA (R07891, EC 2.3.1.16). Catalysed by acetyl-CoA acyltransferase: FTX54_013800.
- 3-Oxo-OPC6-CoA <=> OPC4-CoA. OPC4-CoA + Acetyl-CoA <=> CoA + 3-Oxo-OPC6-CoA (R07895, EC 2.3.1.16). Catalysed by acetyl-CoA acyltransferase: FTX54_013800.
- 3-Oxo-OPC4-CoA <=> (+)-7-Isojasmonic acid CoA. (+)-7-Isojasmonic acid CoA + Acetyl-CoA <=> CoA + 3-Oxo-OPC4-CoA (R07899, EC 2.3.1.16). Catalysed by acetyl-CoA acyltransferase: FTX54_013800.
- 15-cis-Phytoene <=> all-trans-Phytofluene. 15-cis-Phytoene + Acceptor <=> all-trans-Phytofluene + Reduced acceptor (R09692, EC 1.3.99.28, 1.3.99.29, 1.3.99.31). Catalysed by phytoene desaturase: crtI (FTX54_007640), crtI (FTX54_007645), crtI (FTX54_007655).
- all-trans-Phytofluene <=> all-trans-zeta-Carotene. all-trans-Phytofluene + Acceptor <=> all-trans-zeta-Carotene + Reduced acceptor (R04787, EC 1.3.99.28, 1.3.99.29, 1.3.99.31). Catalysed by phytoene desaturase: crtI.
- all-trans-zeta-Carotene <=> all-trans-Neurosporene. all-trans-zeta-Carotene + Reduced acceptor + Oxygen <=> all-trans-Neurosporene + 2 H2O + Acceptor (R04798, EC 1.3.99.26, 1.3.99.28, 1.3.99.31). Catalysed by phytoene desaturase: crtI.
- all-trans-Neurosporene <=> Lycopene. all-trans-Neurosporene + Reduced acceptor + Oxygen <=> Lycopene + Acceptor + 2 H2O (R04800, EC 1.3.99.26, 1.3.99.31). Catalysed by phytoene desaturase: crtI.
- Acetyl-CoA <=> Acetoacetyl-CoA. 2 Acetyl-CoA <=> CoA + Acetoacetyl-CoA (R00238, EC 2.3.1.16, 2.3.1.9). Catalysed by acetyl-CoA C-acetyltransferase: FTX54_015545, FTX54_015715; acetyl-CoA acyltransferase: FTX54_013800.
- trans-Anhydromevalonate 5-phosphate <=> Isopentenyl phosphate. trans-Anhydromevalonate 5-phosphate <=> Isopentenyl phosphate + CO2 (R12895, EC 4.1.1.126). Catalysed by flavin prenyltransferase: FTX54_003165.
- Hydrogen peroxide <=> Oxygen. 2 Hydrogen peroxide <=> Oxygen + 2 H2O (R00009, EC 1.11.1.6). Catalysed by catalase: FTX54_003625, FTX54_016495.
- Glycine <=> L-Serine. 5,10-Methylenetetrahydrofolate + Glycine + H2O <=> Tetrahydrofolate + L-Serine (R00945, EC 2.1.2.1). Catalysed by glycine hydroxymethyltransferase: glyA (FTX54_015505).
- Hydroxypyruvate <=> D-Glycerate. D-Glycerate + NAD+ <=> Hydroxypyruvate + NADH + H+ (R01388, EC 1.1.1.26). Catalysed by glyoxylate reductase: FTX54_013675.
- Glycine <=> Ammonia. Glycine + Tetrahydrofolate + NAD+ <=> 5,10-Methylenetetrahydrofolate + Ammonia + CO2 + NADH + H+ (R01221, EC 1.4.1.27). Catalysed by glycine cleavage system P protein (glycine dehydrogenase) subunit 1: gcvPA (FTX54_007340); glycine cleavage system P protein (glycine dehydrogenase) subunit 2: gcvPB (FTX54_007345); dihydrolipoyl dehydrogenase: lpdA (FTX54_007490), lpdA (FTX54_009980); glycine cleavage system T protein (aminomethyltransferase): gcvT (FTX54_007335); glycine cleavage system H protein: gcvH (FTX54_013780).
- 1,4-Dihydroxy-2-naphthoate + all-trans-Polyprenyl diphosphate <=> Demethylmenaquinol. all-trans-Polyprenyl diphosphate + 1,4-Dihydroxy-2-naphthoate <=> Demethylmenaquinol + Diphosphate + CO2 (R10757, EC 2.5.1.74). Catalysed by 1,4-dihydroxy-2-naphthoate polyprenyltransferase: menA (FTX54_008505), FTX54_011645.
- Demethylmenaquinol <=> Menaquinol. Demethylmenaquinol + S-Adenosyl-L-methionine <=> Menaquinol + S-Adenosyl-L-homocysteine (R09736, EC 2.1.1.163). Catalysed by demethylmenaquinone methyltransferase / 2-methoxy-6-polyprenyl-1,4-benzoquinol methylase: FTX54_007980.
- 4-Hydroxybenzoate + all-trans-Polyprenyl diphosphate <=> 4-Hydroxy-3-polyprenylbenzoate. all-trans-Polyprenyl diphosphate + 4-Hydroxybenzoate <=> 4-Hydroxy-3-polyprenylbenzoate + Diphosphate (R05000, EC 2.5.1.39). Catalysed by 4-hydroxybenzoate polyprenyltransferase: FTX54_007985.
- 4-Hydroxy-3-polyprenylbenzoate <=> 2-Polyprenylphenol. 2-Polyprenylphenol + CO2 <=> 4-Hydroxy-3-polyprenylbenzoate (R04985, EC 4.1.1.98). Catalysed by 4-hydroxy-3-polyprenylbenzoate decarboxylase: FTX54_013390; flavin prenyltransferase: FTX54_003165.
- 2-Methoxy-6-all-trans-polyprenyl-1,4-benzoquinol <=> 5-Methoxy-2-methyl-3-(all-trans-polyprenyl)benzene-1,4-diol. S-Adenosyl-L-methionine + 2-Methoxy-6-all-trans-polyprenyl-1,4-benzoquinol <=> S-Adenosyl-L-homocysteine + 5-Methoxy-2-methyl-3-(all-trans-polyprenyl)benzene-1,4-diol (R09737, EC 2.1.1.201). Catalysed by demethylmenaquinone methyltransferase / 2-methoxy-6-polyprenyl-1,4-benzoquinol methylase: FTX54_007980.
- D-Fructose 6-phosphate <=> D-Mannose 6-phosphate. D-Mannose 6-phosphate <=> D-Fructose 6-phosphate (R00772, EC 5.3.1.8). Catalysed by mannose-6-phosphate isomerase: FTX54_014160.
- L-Galactose <=> L-Galactono-1,4-lactone. L-Galactose + NAD+ <=> L-Galactono-1,4-lactone + NADH + H+ (R07675, EC 1.1.1.122). Catalysed by D-threo-aldose 1-dehydrogenase: FTX54_001865.
- Anthraniloyl-CoA <=> 2-Methylquinolin-4-ol. Anthraniloyl-CoA + 2 Malonyl-CoA <=> 2-Methylquinolin-4-ol + 3 CO2 + 3 CoA (R12049, EC 2.3.1.-). Catalysed by acyl carrier protein: acpP (FTX54_009445).
- Indoleglycerol phosphate <=> Indole. Indoleglycerol phosphate <=> Indole + D-Glyceraldehyde 3-phosphate (R02340, EC 4.2.1.20). Catalysed by tryptophan synthase alpha chain: trpA (FTX54_008040); tryptophan synthase beta chain: trpB (FTX54_008035).
- L-Methionine <=> S-Adenosyl-L-methionine. Orthophosphate + Diphosphate + S-Adenosyl-L-methionine <=> ATP + L-Methionine + H2O (R00177, EC 2.5.1.6). Catalysed by S-adenosylmethionine synthetase: metK (FTX54_013260).
- Chorismate <=> Anthranilate. Chorismate + Ammonia <=> Anthranilate + Pyruvate + H2O (R00985, EC 4.1.3.27). Catalysed by anthranilate synthase component I: trpE (FTX54_008020).
- Chorismate <=> Anthranilate. Chorismate + L-Glutamine <=> Anthranilate + Pyruvate + L-Glutamate (R00986, EC 4.1.3.27). Catalysed by anthranilate synthase component I: trpE.
- Anthranilate <=> N-(5-Phospho-D-ribosyl)anthranilate. N-(5-Phospho-D-ribosyl)anthranilate + Diphosphate <=> Anthranilate + 5-Phospho-alpha-D-ribose 1-diphosphate (R01073, EC 2.4.2.18). Catalysed by anthranilate phosphoribosyltransferase: trpD (FTX54_008025).
- 1-(2-Carboxyphenylamino)-1-deoxy-D-ribulose 5-phosphate <=> Indoleglycerol phosphate. 1-(2-Carboxyphenylamino)-1-deoxy-D-ribulose 5-phosphate <=> Indoleglycerol phosphate + CO2 + H2O (R03508, EC 4.1.1.48). Catalysed by indole-3-glycerol phosphate synthase: trpC (FTX54_008030).
- Indoleglycerol phosphate <=> L-Tryptophan. L-Serine + Indoleglycerol phosphate <=> L-Tryptophan + D-Glyceraldehyde 3-phosphate + H2O (R02722, EC 4.2.1.20). Catalysed by tryptophan synthase alpha chain: trpA; tryptophan synthase beta chain: trpB.
- Fe-coproporphyrin III <=> Heme. Fe-coproporphyrin III + 2 Hydrogen peroxide <=> Heme + 2 CO2 + 4 H2O (R11522, EC 1.3.98.5). Catalysed by hydrogen peroxide-dependent heme synthase: hemQ (FTX54_015855).
- L-Ornithine <=> D-Ornithine (R00672, EC 5.1.1.12). Catalysed by ornithine racemase: FTX54_001460.
- L-Arogenate <=> L-Phenylalanine. L-Arogenate <=> L-Phenylalanine + H2O + CO2 (R00691, EC 4.2.1.51). Catalysed by prephenate dehydratase: pheA.
- Cadaverine => N-Hydroxycadaverine. Cadaverine + FADH2 + Oxygen <=> N-Hydroxycadaverine + FAD + H2O (R13598, EC 1.14.13.-). Catalysed by putrescine/cadaverine/1,3-diaminopropane N-hydroxylase: FTX54_005430.
- Presqualene diphosphate <=> 4,4'-Diapophytoene. Presqualene diphosphate <=> 4,4'-Diapophytoene + Diphosphate (R09793, EC 2.5.1.96). Catalysed by 4,4'-diapophytoene synthase: FTX54_007650.
- trans,trans-Farnesyl diphosphate <=> di-trans,poly-cis-Undecaprenyl diphosphate. trans,trans-Farnesyl diphosphate + 8 Isopentenyl diphosphate <=> di-trans,poly-cis-Undecaprenyl diphosphate + 8 Diphosphate (R06447, EC 2.5.1.31). Catalysed by undecaprenyl diphosphate synthase: FTX54_009300.
- trans,trans-Farnesyl diphosphate <=> all-trans-Heptaprenyl diphosphate. trans,trans-Farnesyl diphosphate + 4 Isopentenyl diphosphate <=> all-trans-Heptaprenyl diphosphate + 4 Diphosphate (R09247, EC 2.5.1.30). Catalysed by heptaprenyl diphosphate synthase component 1: FTX54_007975; heptaprenyl diphosphate synthase component 2: hepT (FTX54_007995).
- Acyl-carrier protein + Malonyl-CoA <=> Malonyl-[acyl-carrier protein]. Malonyl-CoA + Acyl-carrier protein <=> CoA + Malonyl-[acyl-carrier protein] (R01626, EC 2.3.1.39). Catalysed by [acyl-carrier-protein] S-malonyltransferase: fabD (FTX54_009455).
- Acetyl-CoA <=> Malonyl-CoA. ATP + Acetyl-CoA + HCO3- <=> ADP + Orthophosphate + Malonyl-CoA (R00742, EC 6.4.1.2). Catalysed by acetyl-CoA carboxylase, biotin carboxylase subunit: FTX54_006365, accC (FTX54_007400); acetyl-CoA carboxylase carboxyl transferase subunit alpha: accA (FTX54_012780); acetyl-CoA carboxylase carboxyl transferase subunit beta: accD (FTX54_012785); acetyl-CoA carboxylase biotin carboxyl carrier protein: FTX54_006370, accB (FTX54_007395).
- Acetaldehyde <=> Acetate. Acetaldehyde + NAD+ + H2O <=> Acetate + NADH + H+ (R00710, EC 1.2.1.3). Catalysed by aldehyde dehydrogenase (NAD+): FTX54_005410.
- Acetate <=> Acetyl-CoA. ATP + Acetate + CoA <=> AMP + Diphosphate + Acetyl-CoA (R00235, EC 6.2.1.1). Catalysed by acetyl-CoA synthetase: FTX54_002345, acsA (FTX54_008350), FTX54_015770.
- Propanoyl-CoA + Acetyl-CoA <=> 2-Methylacetoacetyl-CoA. Propanoyl-CoA + Acetyl-CoA <=> CoA + 2-Methylacetoacetyl-CoA (R00927, EC 2.3.1.16). Catalysed by acetyl-CoA acyltransferase: FTX54_013800.
- cis-beta-D-Glucosyl-2-hydroxycinnamate <=> cis-2-Hydroxycinnamate. cis-beta-D-Glucosyl-2-hydroxycinnamate + H2O <=> cis-2-Hydroxycinnamate + D-Glucose (R04998, EC 3.2.1.21). Catalysed by beta-glucosidase: FTX54_000945.
- Acetaldehyde <=> Acetate. Acetaldehyde + NADP+ + H2O <=> Acetate + NADPH + H+ (R00711, EC 1.2.1.-). Catalysed by aldehyde dehydrogenase: FTX54_016285.
- Malonyl-CoA <=> Dodecanoyl-[acyl-carrier protein]. Malonyl-CoA + Acetyl-CoA <=> Dodecanoyl-[acyl-carrier protein] (R11671). Catalysed by 3-oxoacyl-[acyl-carrier protein] reductase: FTX54_000275, FTX54_009170, fabG (FTX54_009450), FTX54_012840, fabG (FTX54_015525); enoyl-[acyl-carrier protein] reductase I: fabI (FTX54_010435); [acyl-carrier-protein] S-malonyltransferase: fabD.
- L-Aspartate <=> Oxaloacetate. L-Aspartate + 2-Oxoglutarate <=> Oxaloacetate + L-Glutamate (R00355, EC 2.6.1.1). Catalysed by aspartate aminotransferase: FTX54_008175.
- Oxaloacetate <=> Phosphoenolpyruvate. ATP + Oxaloacetate <=> ADP + Phosphoenolpyruvate + CO2 (R00341, EC 4.1.1.49). Catalysed by phosphoenolpyruvate carboxykinase (ATP): pckA (FTX54_013265).
- Phosphoenolpyruvate + Glycerone <=> Pyruvate + Glycerone phosphate (R01012, EC 2.7.1.121). Catalysed by phosphoenolpyruvate---glycerone phosphotransferase subunit DhaK: dhaK (FTX54_011865).
- Glycerone phosphate <=> sn-Glycerol 1-phosphate. sn-Glycerol 1-phosphate + NAD+ <=> Glycerone phosphate + NADH + H+ (R05679, EC 1.1.1.261). Catalysed by glycerol-1-phosphate dehydrogenase [NAD(P)+]: FTX54_004510, FTX54_005775.
- sn-Glycerol 1-phosphate <=> Heptaprenylglyceryl phosphate. sn-Glycerol 1-phosphate + all-trans-Heptaprenyl diphosphate <=> Heptaprenylglyceryl phosphate + Diphosphate (R12699, EC 2.5.1.-). Catalysed by heptaprenylglyceryl phosphate synthase: FTX54_005065.
- Heptaprenylglycerol <=> Diacetylheptaprenylglycerol. Heptaprenylglycerol + 2 Acetyl-CoA <=> Diacetylheptaprenylglycerol + 2 CoA (R12701, EC 2.3.1.-). Catalysed by heptaprenylglycerol acetyltransferase: FTX54_014025.
- Glycerone phosphate <=> sn-Glycerol 1-phosphate. sn-Glycerol 1-phosphate + NADP+ <=> Glycerone phosphate + NADPH + H+ (R05680, EC 1.1.1.261). Catalysed by glycerol-1-phosphate dehydrogenase [NAD(P)+]: FTX54_004510, FTX54_005775.
- Pyruvate <=> Phosphoenolpyruvate. ATP + Pyruvate <=> ADP + Phosphoenolpyruvate (R00200, EC 2.7.1.40). Catalysed by pyruvate kinase: pyk (FTX54_012770).
- Pyruvate <=> Acetyl-CoA. Pyruvate + CoA + NAD+ <=> Acetyl-CoA + CO2 + NADH + H+ (R00209, EC 1.2.1.104). Catalysed by pyruvate dehydrogenase E1 component subunit alpha: pdhA (FTX54_009995); pyruvate dehydrogenase E1 component subunit beta: FTX54_009990; dihydrolipoyl dehydrogenase: lpdA; pyruvate dehydrogenase E2 component (dihydrolipoyllysine-residue acetyltransferase): FTX54_009985, FTX54_016510.
- 4-Coumarate <=> 4-Hydroxystyrene. 4-Coumarate <=> 4-Hydroxystyrene + CO2 (R02952, EC 4.1.1.102). Catalysed by flavin prenyltransferase: FTX54_003165.
- Sinapyl alcohol <=> Syringyl lignin (R03919, EC 1.11.1.21). Catalysed by catalase-peroxidase: katG (FTX54_007285).
- L-Tyrosine <=> 3-(4-Hydroxyphenyl)pyruvate. L-Tyrosine + 2-Oxoglutarate <=> 3-(4-Hydroxyphenyl)pyruvate + L-Glutamate (R00734, EC 2.6.1.1, 2.6.1.9). Catalysed by aspartate aminotransferase: FTX54_008175; histidinol-phosphate aminotransferase: hisC.
- Coniferyl alcohol <=> Guaiacyl lignin (R02596, EC 1.11.1.21). Catalysed by catalase-peroxidase: katG.
- 4-Coumaryl alcohol <=> p-Hydroxyphenyl lignin (R04007, EC 1.11.1.21). Catalysed by catalase-peroxidase: katG.
- Dimethylallyl diphosphate <=> tRNA containing 6-isopentenyladenosine. Dimethylallyl diphosphate + tRNA adenine <=> Diphosphate + tRNA containing 6-isopentenyladenosine (R01122, EC 2.5.1.75). Catalysed by tRNA dimethylallyltransferase: miaA (FTX54_009085).
- Dimethylallyl diphosphate <=> 1-Hydroxy-2-methyl-2-butenyl 4-diphosphate. Dimethylallyl diphosphate + 2 Oxidized ferredoxin + H2O <=> 1-Hydroxy-2-methyl-2-butenyl 4-diphosphate + 2 Reduced ferredoxin + 2 H+ (R08210, EC 1.17.7.4). Catalysed by 4-hydroxy-3-methylbut-2-en-1-yl diphosphate reductase: FTX54_007075.
- Chorismate <=> 3-[(1-Carboxyvinyl)oxy]benzoate. Chorismate <=> 3-[(1-Carboxyvinyl)oxy]benzoate + H2O (R10666, EC 4.2.1.151). Catalysed by chorismate dehydratase: FTX54_007990.
- 3-[(1-Carboxyvinyl)oxy]benzoate <=> 6-Amino-6-deoxyfutalosine. S-Adenosyl-L-methionine + 3-[(1-Carboxyvinyl)oxy]benzoate + H2O <=> 6-Amino-6-deoxyfutalosine + L-Methionine + HCO3- (R10667, EC 2.5.1.120). Catalysed by aminodeoxyfutalosine synthase: mqnE (FTX54_013645).
- Dehypoxanthine futalosine <=> Cyclic dehypoxanthine futalosine. Dehypoxanthine futalosine + S-Adenosyl-L-methionine <=> Cyclic dehypoxanthine futalosine + 5'-Deoxyadenosine + L-Methionine (R08588, EC 1.21.98.1). Catalysed by cyclic dehypoxanthinyl futalosine synthase: mqnC (FTX54_012680).
- Cyclic dehypoxanthine futalosine <=> 1,4-Dihydroxy-6-naphthoate. Cyclic dehypoxanthine futalosine <=> 1,4-Dihydroxy-6-naphthoate + Glycerone (R08589, EC 4.1.99.29). Catalysed by 5,8-dihydroxy-2-naphthoate synthase: FTX54_003275.
- Menaquinone <=> Menaquinol. Menaquinone + H+ + NADH <=> Menaquinol + NAD+ (R02964, EC 1.6.5.2). Catalysed by NAD(P)H dehydrogenase (quinone): FTX54_012000; NAD(P)H dehydrogenase (quinone): wrbA (FTX54_001425), wrbA (FTX54_013155); NAD(P)H dehydrogenase (quinone): FTX54_011430.
- Futalosine <=> Dehypoxanthine futalosine. Futalosine + H2O <=> Dehypoxanthine futalosine + Hypoxanthine (R08587, EC 3.2.2.26). Catalysed by futalosine hydrolase: FTX54_003270.
- Phylloquinol <=> Phylloquinone. Phylloquinone + NADH + H+ <=> Phylloquinol + NAD+ (R03816, EC 1.6.5.2). Catalysed by NAD(P)H dehydrogenase (quinone): FTX54_012000; NAD(P)H dehydrogenase (quinone): wrbA; NAD(P)H dehydrogenase (quinone): FTX54_011430.
- L-Valine <=> 3-Methyl-2-oxobutanoic acid. L-Valine + H2O + NAD+ <=> 3-Methyl-2-oxobutanoic acid + Ammonia + NADH + H+ (R01434, EC 1.4.1.9). Catalysed by leucine dehydrogenase: FTX54_007480.
- L-Isoleucine <=> (S)-3-Methyl-2-oxopentanoic acid. L-Isoleucine + NAD+ + H2O <=> (S)-3-Methyl-2-oxopentanoic acid + Ammonia + NADH + H+ (R02196, EC 1.4.1.9). Catalysed by leucine dehydrogenase: FTX54_007480.
- 2-Oxoglutarate <=> Succinyl-CoA. 2-Oxoglutarate + CoA + NAD+ <=> Succinyl-CoA + CO2 + NADH + H+ (R08549, EC 1.2.1.105). Catalysed by 2-oxoglutarate dehydrogenase E1 component: FTX54_008390; dihydrolipoyl dehydrogenase: lpdA; 2-oxoglutarate dehydrogenase E2 component (dihydrolipoamide succinyltransferase): odhB (FTX54_008395).
- L-Glutamate <=> 2-Oxoglutarate. 2 L-Glutamate + NADP+ <=> L-Glutamine + 2-Oxoglutarate + NADPH + H+ (R00114, EC 1.4.1.13). Catalysed by glutamate synthase (NADPH) large chain: gltB (FTX54_016235); glutamate synthase (NADPH) small chain: FTX54_016230.
- L-Glutamate <=> L-Glutamyl 5-phosphate. ATP + L-Glutamate <=> ADP + L-Glutamyl 5-phosphate (R00239, EC 2.7.2.11). Catalysed by glutamate 5-kinase: proB (FTX54_008640).
- L-Glutamate <=> N-Acetyl-L-glutamate. Acetyl-CoA + L-Glutamate <=> CoA + N-Acetyl-L-glutamate (R00259, EC 2.3.1.1). Catalysed by glutamate N-acetyltransferase / amino-acid N-acetyltransferase: argJ (FTX54_008540).
- N-Acetyl-L-glutamate <=> N-Acetyl-L-glutamate 5-phosphate. ATP + N-Acetyl-L-glutamate <=> ADP + N-Acetyl-L-glutamate 5-phosphate (R02649, EC 2.7.2.8). Catalysed by acetylglutamate kinase: argB (FTX54_008545).
- L-Glutamate + L-Aspartate 4-semialdehyde <=> 2-Oxoglutarate + L-2,4-Diaminobutanoate (R06977, EC 2.6.1.76). Catalysed by diaminobutyrate-2-oxoglutarate transaminase: ectB (FTX54_008620), ectB (FTX54_016355).
- Uroporphyrinogen I <=> Coproporphyrinogen I. Uroporphyrinogen I <=> Coproporphyrinogen I + 4 CO2 (R04972, EC 4.1.1.37). Catalysed by uroporphyrinogen decarboxylase: hemE.
- Coproporphyrinogen III <=> Coproporphyrin III. Coproporphyrinogen III + 3 Oxygen <=> Coproporphyrin III + 3 Hydrogen peroxide (R04178, EC 1.3.3.15). Catalysed by protoporphyrinogen/coproporphyrinogen III oxidase: hemY.
- Heme <=> Heme O. Heme + H2O + trans,trans-Farnesyl diphosphate <=> Heme O + Diphosphate (R07411, EC 2.5.1.141). Catalysed by heme o synthase: cyoE (FTX54_002405), cyoE (FTX54_009885).
- Heme O <=> Heme A. Heme O + H2O + 2 Acceptor <=> Heme A + 2 Reduced acceptor (R07412, EC 1.17.99.9). Catalysed by heme a synthase: FTX54_009890.
- Heme <=> 5-Oxo-delta-bilirubin. Heme + 5 Reduced acceptor + 4 Oxygen <=> 5-Oxo-delta-bilirubin + Fe2+ + Formaldehyde + 5 Acceptor + 4 H2O (R10468, EC 1.14.99.48). Catalysed by heme oxygenase (staphylobilin-producing): FTX54_006045.
- 3-Phospho-D-glycerate <=> 3-Phospho-D-glyceroyl phosphate. ATP + 3-Phospho-D-glycerate <=> ADP + 3-Phospho-D-glyceroyl phosphate (R01512, EC 2.7.2.3). Catalysed by phosphoglycerate kinase: FTX54_013910.
- 3-Phospho-D-glycerate <=> 3-Phosphonooxypyruvate. 3-Phospho-D-glycerate + NAD+ <=> 3-Phosphonooxypyruvate + NADH + H+ (R01513, EC 1.1.1.95). Catalysed by D-3-phosphoglycerate dehydrogenase / 2-oxoglutarate reductase: serA (FTX54_007845).
- L-Serine <=> Pyruvate. L-Serine <=> Pyruvate + Ammonia (R00220, EC 4.3.1.17, 4.3.1.19). Catalysed by L-serine dehydratase: sdaAA (FTX54_009475), sdaAB (FTX54_009480); threonine dehydratase: ilvA (FTX54_008685).
- L-Serine <=> O-Phospho-L-serine. O-Phospho-L-serine + H2O <=> L-Serine + Orthophosphate (R00582, EC 3.1.3.3). Catalysed by phosphoserine phosphatase: FTX54_013295.
- O-Phospho-L-serine <=> 3-Phosphonooxypyruvate. O-Phospho-L-serine + 2-Oxoglutarate <=> 3-Phosphonooxypyruvate + L-Glutamate (R04173, EC 2.6.1.52). Catalysed by phosphoserine aminotransferase: serC (FTX54_006490).
- L-Cystathionine <=> L-Homocysteine. L-Cystathionine + H2O <=> L-Homocysteine + Ammonia + Pyruvate (R01286, EC 4.4.1.13). Catalysed by cysteine-S-conjugate beta-lyase: metC (FTX54_003305); cysteine-S-conjugate beta-lyase: FTX54_003225.
- L-Homocysteine <=> L-Methionine. 5-Methyltetrahydrofolate + L-Homocysteine <=> Tetrahydrofolate + L-Methionine (R00946, EC 2.1.1.13). Catalysed by 5-methyltetrahydrofolate--homocysteine methyltransferase: metH (FTX54_003315); methionine synthase / methylenetetrahydrofolate reductase (NADH): FTX54_003310.
- 2-(2'-Methylthio)ethylmalic acid <=> 3-(2'-Methylthio)ethylmalic acid (R08620, EC 4.2.1.170). Catalysed by 3-isopropylmalate/(R)-2-methylmalate dehydratase large subunit: leuC.
- 2-Oxo-5-methylthiopentanoic acid <=> Homomethionine. 2-Oxo-5-methylthiopentanoic acid + L-Amino acid <=> Homomethionine + 2-Oxo acid (R08622, EC 2.6.1.-). Catalysed by branched-chain amino acid aminotransferase: ilvE, FTX54_008580.
- L-Homocysteine <=> L-Methionine. Betaine + L-Homocysteine <=> N,N-Dimethylglycine + L-Methionine (R02821, EC 2.1.1.5). Catalysed by betaine-homocysteine S-methyltransferase: FTX54_001395.
- L-Homocysteine <=> L-Methionine. S-Methyl-L-methionine + L-Homocysteine <=> 2 L-Methionine (R11063, EC 2.1.1.10). Catalysed by homocysteine S-methyltransferase: mmuM (FTX54_011580).
- D-Glycerate <=> 2-Phospho-D-glycerate. D-Glycerate + ATP <=> 2-Phospho-D-glycerate + ADP (R08572, EC 2.7.1.165). Catalysed by glycerate 2-kinase: FTX54_005750, FTX54_014435.
- 2-Phospho-D-glycerate <=> Phosphoenolpyruvate. 2-Phospho-D-glycerate <=> Phosphoenolpyruvate + H2O (R00658, EC 4.2.1.11). Catalysed by enolase 1/2/3: eno (FTX54_013895).
- 2-Phospho-D-glycerate <=> 3-Phospho-D-glycerate (R01518, EC 5.4.2.12). Catalysed by 2,3-bisphosphoglycerate-independent phosphoglycerate mutase: gpmI (FTX54_013900).
- Ammonia <=> L-Glutamine. L-Glutamine + H2O <=> L-Glutamate + Ammonia (R00256, EC 3.5.1.2, 6.3.5.5). Catalysed by glutaminase: glsA (FTX54_001405); carbamoyl-phosphate synthase large subunit: carB, FTX54_010815, FTX54_013220; carbamoyl-phosphate synthase small subunit: FTX54_008555, FTX54_009675; phosphoribosylformylglycinamidine synthase subunit PurQ / glutaminase: purQ (FTX54_004955).
- L-Proline <=> (S)-1-Pyrroline-5-carboxylate. L-Proline + NAD+ <=> (S)-1-Pyrroline-5-carboxylate + NADH + H+ (R01248, EC 1.5.1.2). Catalysed by pyrroline-5-carboxylate reductase: proC (FTX54_007615), proC (FTX54_013175).
- L-Proline <=> (S)-1-Pyrroline-5-carboxylate. L-Proline + NADP+ <=> (S)-1-Pyrroline-5-carboxylate + NADPH + H+ (R01251, EC 1.5.1.2). Catalysed by pyrroline-5-carboxylate reductase: proC.
- L-Proline <=> (S)-1-Pyrroline-5-carboxylate. L-Proline + Quinone <=> (S)-1-Pyrroline-5-carboxylate + Hydroquinone (R01253, EC 1.5.5.2). Catalysed by proline dehydrogenase: FTX54_003775.
- ATP + Glycerol <=> ADP + sn-Glycerol 3-phosphate (R00847, EC 2.7.1.30). Catalysed by glycerol kinase: glpK (FTX54_006130).
- Links D-Glyceraldehyde and D-Glycerate. D-Glyceraldehyde + NAD+ + H2O <=> D-Glycerate + NADH + H+ (R01752, EC 1.2.1.3). Catalysed by aldehyde dehydrogenase (NAD+): FTX54_005410.
- CDP-diacylglycerol <=> Phosphatidylserine. CDP-diacylglycerol + L-Serine <=> CMP + Phosphatidylserine (R01800, EC 2.7.8.8). Catalysed by CDP-diacylglycerol---serine O-phosphatidyltransferase: pssA (FTX54_008430).
- Phosphatidylserine <=> Phosphatidylethanolamine. Phosphatidylserine <=> Phosphatidylethanolamine + CO2 (R02055, EC 4.1.1.65). Catalysed by phosphatidylserine decarboxylase: asd (FTX54_006800).
- Phosphatidate <=> CDP-diacylglycerol. CTP + Phosphatidate <=> Diphosphate + CDP-diacylglycerol (R01799, EC 2.7.7.41). Catalysed by phosphatidate cytidylyltransferase: FTX54_009295.
- Phosphatidate <=> 1-Acyl-sn-glycerol 3-phosphate. Phosphatidate + CoA <=> 1-Acyl-sn-glycerol 3-phosphate + Acyl-CoA (R02241, EC 2.3.1.51). Catalysed by 1-acyl-sn-glycerol-3-phosphate acyltransferase: FTX54_007920.
- 1,2-Diacyl-sn-glycerol <=> Phosphatidate. ATP + 1,2-Diacyl-sn-glycerol <=> ADP + Phosphatidate (R02240, EC 2.7.1.107). Catalysed by diacylglycerol kinase (ATP): FTX54_007000; diacylglycerol kinase (ATP): FTX54_005115.
- Links 1,2-Diacyl-sn-glycerol and Sulfoquinovosyldiacylglycerol. UDP-6-sulfoquinovose + 1,2-Diacyl-sn-glycerol <=> Sulfoquinovosyldiacylglycerol + UDP (R06867). Catalysed by sulfoquinovosyltransferase: FTX54_003400.
- ADP <=> ATP. ATP + NDP <=> ADP + Nucleoside triphosphate (R00331, EC 2.7.4.6). Catalysed by nucleoside-diphosphate kinase: ndk (FTX54_008000).
- L-Ornithine <=> L-Glutamate 5-semialdehyde. L-Ornithine + 2-Oxoglutarate <=> L-Glutamate 5-semialdehyde + L-Glutamate (R00667, EC 2.6.1.13). Catalysed by ornithine--oxo-acid transaminase: FTX54_001720.
- L-Glutamate 5-semialdehyde <=> L-Glutamyl 5-phosphate. L-Glutamate 5-semialdehyde + Orthophosphate + NADP+ <=> L-Glutamyl 5-phosphate + NADPH + H+ (R03313, EC 1.2.1.41). Catalysed by glutamate-5-semialdehyde dehydrogenase: FTX54_008635.

The pathway described above: Biosynthesis of secondary metabolites - Alkalicoccus halolimnae
KEGG pathway ahal01110
